Cardiolipin Biosynthesis CL(11:0/21:0/a-21:0/24:0) (SMP0259982)

Organism: Mus musculus
Category: Metabolite Pathway / Metabolic

Summary
Cardiolipin (CL) is an important component of the inner mitochondrial membrane where it constitutes about 20% of the total lipid composition. It is essential for the optimal function of numerous enzymes that are involved in mitochondrial energy metabolism (Wikipedia). Cardiolipin biosynthesis occurs mainly in the mitochondria, but there also exists an alternative synthesis route for CDP-diacylglycerol that takes place in the endoplasmic reticulum. This second route may supplement this pathway. All membrane-localized enzymes are coloured dark green in the image. First, dihydroxyacetone phosphate (or glycerone phosphate) from glycolysis is used by the cytosolic enzyme glycerol-3-phosphate dehydrogenase [NAD(+)] to synthesize sn-glycerol 3-phosphate. Second, the mitochondrial outer membrane enzyme glycerol-3-phosphate acyltransferase esterifies an acyl-group to the sn-1 position of sn-glycerol 3-phosphate to form 1-acyl-sn-glycerol 3-phosphate (lysophosphatidic acid or LPA). Third, the enzyme 1-acyl-sn-glycerol-3-phosphate acyltransferase converts LPA into phosphatidic acid (PA or 1,2-diacyl-sn-glycerol 3-phosphate) by esterifying an acyl-group to the sn-2 position of the glycerol backbone. PA is then transferred to the inner mitochondrial membrane to continue cardiolipin synthesis. Fourth, magnesium-dependent phosphatidate cytidylyltransferase catalyzes the conversion of PA into CDP-diacylglycerol. Fifth, CDP-diacylglycerol--glycerol-3-phosphate 3-phosphatidyltransferase synthesizes phosphatidylglycerophosphate (PGP). Sixth, phosphatidylglycerophosphatase and protein-tyrosine phosphatase dephosphorylates PGP to form phosphatidylglycerol (PG). Last, cardiolipin synthase catalyzes the synthesis of cardiolipin by transferring a phosphatidyl group from a second CDP-diacylglycerol to PG. It requires a divalent metal cation cofactor.

References
PMID 3027100, PMID 3755721, PMID 3015943, PMID 1721057, PMID 16682971, PMID 16141072